A KEGG organism pathway
Organism: Aeromonas hydrophila J-1 (Prokaryotes > Bacteria > other Gammaproteobacteria > Aeromonas)
Derived from the reference map by orthology, which does not show that the pathway is active here.

Genes
* V469_00385: 16S ribosomal RNA [K01977]
* V469_01370: 16S ribosomal RNA [K01977]
* V469_01735: 16S ribosomal RNA [K01977]
* V469_03915: 16S ribosomal RNA [K01977]
* V469_18705: 16S ribosomal RNA [K01977]
* V469_19295: 16S ribosomal RNA [K01977]
* V469_21550: 16S ribosomal RNA [K01977]
* V469_22230: 16S ribosomal RNA [K01977]
* V469_22495: 16S ribosomal RNA [K01977]
* V469_22865: 16S ribosomal RNA [K01977]
* V469_00400: 23S ribosomal RNA [K01980]
* V469_01385: 23S ribosomal RNA [K01980]
* V469_01750: 23S ribosomal RNA [K01980]
* V469_03925: 23S ribosomal RNA [K01980]
* V469_18690: 23S ribosomal RNA [K01980]
* V469_19280: 23S ribosomal RNA [K01980]
* V469_21540: 23S ribosomal RNA [K01980]
* V469_22220: 23S ribosomal RNA [K01980]
* V469_22480: 23S ribosomal RNA [K01980]
* V469_22850: 23S ribosomal RNA [K01980]
* V469_00405: 5S ribosomal RNA [K01985]
* V469_01390: 5S ribosomal RNA [K01985]
* V469_01755: 5S ribosomal RNA [K01985]
* V469_03930: 5S ribosomal RNA [K01985]
* V469_18685: 5S ribosomal RNA [K01985]
* V469_19275: 5S ribosomal RNA [K01985]
* V469_21535: 5S ribosomal RNA [K01985]
* V469_22205: 5S ribosomal RNA [K01985]
* V469_22215: 5S ribosomal RNA [K01985]
* V469_22475: 5S ribosomal RNA [K01985]
* V469_22845: 5S ribosomal RNA [K01985]
* rpsA (V469_13290): 30S ribosomal protein S1 [K02945]
* V469_16880: 30S ribosomal protein S2 [K02967]
* V469_21655: 30S ribosomal protein S3 [K02982]
* V469_21570: 30S ribosomal protein S4 [K02986]
* V469_21600: 30S ribosomal protein S5 [K02988]
* rpsF (V469_19525): 30S ribosomal protein S6 [K02990]
* V469_01350: 30S ribosomal protein S7 [K02992]
* V469_21615: 30S ribosomal protein S8 [K02994]
* V469_01935: 30S ribosomal protein S9 [K02996]
* rpsJ (V469_21690): 30S ribosomal protein S10 [K02946]
* V469_21575: 30S ribosomal protein S11 [K02948]
* V469_01345: 30S ribosomal protein S12 [K02950]
* V469_21580: 30S ribosomal protein S13 [K02952]
* rpsN (V469_21620): 30S ribosomal protein S14 [K02954]
* V469_04960: 30S ribosomal protein S15 [K02956]
* rpsP (V469_19750): 30S ribosomal protein S16 [K02959]
* V469_21640: 30S ribosomal protein S17 [K02961]
* rpsR (V469_19520): 30S ribosomal protein S18 [K02963]
* V469_21665: 30S ribosomal protein S19 [K02965]
* V469_19680: 30S ribosomal protein S20 [K02968]
* rpsU (V469_18890): 30S ribosomal protein S21 [K02970]
* V469_01290: 50S ribosomal protein L1 [K02863]
* V469_21670: 50S ribosomal protein L2 [K02886]
* V469_21685: 50S ribosomal protein L3 [K02906]
* rplD (V469_21680): 50S ribosomal protein L4 [K02926]
* V469_21625: 50S ribosomal protein L5 [K02931]
* V469_21610: 50S ribosomal protein L6 [K02933]
* rplI (V469_19515): 50S ribosomal protein L9 [K02939]
* rplJ (V469_01295): 50S ribosomal protein L10 [K02864]
* V469_01285: 50S ribosomal protein L11 [K02867]
* rplL (V469_01300): 50S ribosomal protein L7/L12 [K02935]
* V469_01930: 50S ribosomal protein L13 [K02871]
* V469_21635: 50S ribosomal protein L14 [K02874]
* V469_21590: 50S ribosomal protein L15 [K02876]
* V469_21650: 50S ribosomal protein L16 [K02878]
* rplQ (V469_21560): 50S ribosomal protein L17 [K02879]
* V469_21605: 50S ribosomal protein L18 [K02881]
* V469_19735: 50S ribosomal protein L19 [K02884]
* rplT (V469_11740): 50S ribosomal protein L20 [K02887]
* rplU (V469_18430): 50S ribosomal protein L21 [K02888]
* V469_21660: 50S ribosomal protein L22 [K02890]
* rplW (V469_21675): 50S ribosomal protein L23 [K02892]
* rplX (V469_21630): 50S ribosomal protein L24 [K02895]
* rpmA (V469_18425): 50S ribosomal protein L27 [K02899]
* rpmB (V469_22410): 50S ribosomal protein L28 [K02902]
* V469_21645: 50S ribosomal protein L29 [K02904]
* rpmD (V469_21595): 50S ribosomal protein L30 [K02907]
* rpmE (V469_00640): 50S ribosomal protein L31 [K02909]
* V469_12770: 50S ribosomal protein L31 [K02909]
* rpmF (V469_11355): 50S ribosomal protein L32 [K02911]
* rpmG (V469_22405): 50S ribosomal protein L33 [K02913]
* rpmH (V469_23050): 50S ribosomal protein L34 [K02914]
* V469_11745: 50S ribosomal protein L35 [K02916]
* rpmJ (V469_12775): 50S ribosomal protein L36 [K02919]

The pathway described above: Ribosome - Aeromonas hydrophila J-1
KEGG pathway ahj03010
Class: Genetic Information Processing > Translation
